Pathway: Sulfur metabolism - Chlamydia trachomatis E/SotonE8
KEGG pathway ctrs00920
Organism: Chlamydia trachomatis E/SotonE8 (Prokaryotes > Bacteria > Chlamydiota > Chlamydia)
Genes are placed on KEGG's reference pathway by orthology. The organism may not use every step.
Class: Metabolism > Energy metabolism

[Reactions]
- Sulfite <=> Hydrogen sulfide. Hydrogen sulfide + 3 NADP+ + 3 H2O <=> Sulfite + 3 NADPH + 3 H+ (R00858, EC 1.8.1.2). Catalysed by sulfite reductase (NADPH) flavoprotein alpha-component: SOTONE8_00465.
- 3'-Phosphoadenylyl sulfate => Adenylyl sulfate. 3'-Phosphoadenylyl sulfate + H2O <=> Adenylyl sulfate + Orthophosphate (R00508, EC 3.1.3.7). Catalysed by 3'(2'), 5'-bisphosphate nucleotidase: SOTONE8_00833.
